A KEGG organism pathway
Organism: Sphingomonas sp. NIBR02145 (Prokaryotes > Bacteria > Alphaproteobacteria > Sphingomonas)
Derived from the reference map by orthology, which does not show that the pathway is active here.
Only part of this genome's gene assignments is listed here.

## Reaction sequence 1 (genes listed for only part of it)
1. 5-Phospho-alpha-D-ribose 1-diphosphate <=> 1-(5-Phospho-D-ribosyl)-ATP. 1-(5-Phospho-D-ribosyl)-ATP + Diphosphate <=> ATP + 5-Phospho-alpha-D-ribose 1-diphosphate (R01071, EC 2.4.2.17). Catalysed by ATP phosphoribosyltransferase: hisG (O3305_19265).
2. 1-(5-Phospho-D-ribosyl)-ATP => Phosphoribosyl-AMP. Reaction R04035.
3. Phosphoribosyl-AMP => 5-(5-Phospho-D-ribosylaminoformimino)-1-(5-phosphoribosyl)-imidazole-4-carboxamide. Phosphoribosyl-AMP + H2O <=> 5-(5-Phospho-D-ribosylaminoformimino)-1-(5-phosphoribosyl)-imidazole-4-carboxamide (R04037, EC 3.5.4.19). Catalysed by phosphoribosyl-AMP cyclohydrolase: hisI (O3305_04620).
4. 5-(5-Phospho-D-ribosylaminoformimino)-1-(5-phosphoribosyl)-imidazole-4-carboxamide <=> N-(5'-Phospho-D-1'-ribulosylformimino)-5-amino-1-(5''-phospho-D-ribosyl)-4-imidazolecarboxamide (R04640, EC 5.3.1.16). Catalysed by phosphoribosylformimino-5-aminoimidazole carboxamide ribotide isomerase: hisA (O3305_21215).
5. N-(5'-Phospho-D-1'-ribulosylformimino)-5-amino-1-(5''-phospho-D-ribosyl)-4-imidazolecarboxamide => D-erythro-1-(Imidazol-4-yl)glycerol 3-phosphate. N-(5'-Phospho-D-1'-ribulosylformimino)-5-amino-1-(5''-phospho-D-ribosyl)-4-imidazolecarboxamide + L-Glutamine <=> D-erythro-1-(Imidazol-4-yl)glycerol 3-phosphate + 1-(5'-Phosphoribosyl)-5-amino-4-imidazolecarboxamide + L-Glutamate (R04558, EC 4.3.2.10). Catalysed by imidazole glycerol-phosphate synthase subunit HisF: hisF (O3305_21210); imidazole glycerol-phosphate synthase subunit HisH: hisH (O3305_21220).
6. D-erythro-1-(Imidazol-4-yl)glycerol 3-phosphate => 3-(Imidazol-4-yl)-2-oxopropyl phosphate. Reaction R03457.
7. 3-(Imidazol-4-yl)-2-oxopropyl phosphate <=> L-Histidinol phosphate. Reaction R03243.
8. L-Histidinol phosphate => L-Histidinol. L-Histidinol phosphate + H2O <=> L-Histidinol + Orthophosphate (R03013, EC 3.1.3.15). Catalysed by histidinol-phosphatase: hisN (O3305_16195).
9. L-Histidinol => L-Histidinal. L-Histidinol + NAD+ <=> L-Histidinal + NADH + H+ (R03012, EC 1.1.1.23). Catalysed by histidinol dehydrogenase: hisD (O3305_19260).
10. L-Histidinal => L-Histidine. L-Histidinal + H2O + NAD+ <=> L-Histidine + NADH + H+ (R01163, EC 1.1.1.23). Catalysed by histidinol dehydrogenase: hisD.

## Reaction sequence 2 (genes listed for only part of it)
1. L-Histidine => Urocanate. L-Histidine <=> Urocanate + Ammonia (R01168, EC 4.3.1.3). Catalysed by histidine ammonia-lyase: hutH (O3305_09685).
2. Urocanate => 4-Imidazolone-5-propanoate. Reaction R02914.
3. 4-Imidazolone-5-propanoate => N-Formimino-L-glutamate. 4-Imidazolone-5-propanoate + H2O <=> N-Formimino-L-glutamate (R02288, EC 3.5.2.7). Catalysed by imidazolonepropionase: hutI (O3305_09680).
4. N-Formimino-L-glutamate => N-Formyl-L-glutamate. N-Formimino-L-glutamate + H2O <=> N-Formyl-L-glutamate + Ammonia (R02286, EC 3.5.3.13). Catalysed by formimidoylglutamate deiminase: O3305_09675.
5. N-Formyl-L-glutamate => L-Glutamate. N-Formyl-L-glutamate + H2O <=> Formate + L-Glutamate (R00525, EC 3.5.1.68). Catalysed by N-formylglutamate deformylase: hutG (O3305_09690).

## Further reactions
L-Glutamate + L-Cysteine => gamma-L-Glutamyl-L-cysteine. ATP + L-Glutamate + L-Cysteine <=> ADP + Orthophosphate + gamma-L-Glutamyl-L-cysteine (R00894, EC 6.3.2.2). Catalysed by glutamate---cysteine ligase: O3305_22835.
L-Histidine => Hercynine. L-Histidine + 3 S-Adenosyl-L-methionine + H+ <=> Hercynine + 3 S-Adenosyl-L-homocysteine (R01169, EC 2.1.1.44). Catalysed by L-histidine Nalpha-methyltransferase: egtD (O3305_13815).
Imidazole-4-acetaldehyde => Imidazole-4-acetate. Imidazole-4-acetaldehyde + NAD+ + H2O <=> Imidazole-4-acetate + NADH + H+ (R04065, EC 1.2.1.3). Catalysed by aldehyde dehydrogenase (NAD+): O3305_11040.
N-Methylhistamine => Methylimidazole acetaldehyde. N-Methylhistamine + H2O + Oxygen <=> Methylimidazole acetaldehyde + Ammonia + Hydrogen peroxide (R04674, EC 1.4.3.4). Catalysed by monoamine oxidase: O3305_02370.

This pathway is Histidine metabolism - Sphingomonas sp. NIBR02145.
KEGG pathway spnb00340
Class: Metabolism > Amino acid metabolism

## Modules complete in this genome
Histidine biosynthesis, PRPP => histidine (M00026)
Histidine degradation, histidine => N-formiminoglutamate => glutamate (M00045)
